Path2Models BMID000000140719: Tyrosine metabolism
Organism: Halothermothrix orenii (strain H 168 / OCM 544 / DSM 9562)
6 reactions and 3 genes.
The model assigns no subsystems; reactions are grouped by the KEGG pathway of their KEGG reaction, so a group may be only a fragment of its pathway. Arrows are two-way because the pipeline did not curate directions.

1. L-tyrosine:2-oxoglutarate aminotransferase, EC 2.6.1.1, 2.6.1.5, 2.6.1.57, 2.6.1.9
   2-oxoglutarate + L-tyrosine zwitterion <-> 3-(4-hydroxyphenyl)pyruvate + L-glutamate  (intracellular)
   Genes: Hore_01850 or Hore_01910

2. L-Tyrosine:oxygen oxidoreductase (deaminating), EC 1.4.3.2
   H(+) + H2O + dioxygen + L-tyrosine zwitterion <-> H(+) + NH4(+) + 3-(4-hydroxyphenyl)pyruvate + hydrogen peroxide  (intracellular)
   Genes: Hore_01850 or Hore_01910

3. L-tyrosine:pyruvate aminotransferase, EC 2.6.1.58
   pyruvate + L-tyrosine zwitterion <-> 3-(4-hydroxyphenyl)pyruvate + L-alanine zwitterion  (intracellular)
   Genes: Hore_01850 or Hore_01910

4. Succinate-semialdehyde:NADP+ oxidoreductase, EC 1.2.1.16, 1.2.1.79
   2 H(+) + succinate(2-) + NADPH <-> 4-oxobutanoate + H2O + NADP(+)  (intracellular)

5. Succinate-semialdehyde:NAD+ oxidoreductase, EC 1.2.1.16, 1.2.1.24
   2 H(+) + NADH(2-) + succinate(2-) <-> 4-oxobutanoate + H2O + NAD(+)  (intracellular)

6. 3,4-dihydroxyphenylethyleneglycol:NAD+ oxidoreductase, EC 1.1.1.1
   3,4-dihydroxyphenylethyleneglycol + NAD(+) <-> H(+) + NADH(2-) + 3,4-dihydroxymandelaldehyde  (intracellular)
   Genes: Hore_02110

Genes: Hore_02110, Hore_01850, Hore_01910